Transport in Lacticaseibacillus paracasei subsp. tolerans Lpl7
Subsystem of Lactobacillus paracasei subsp. tolerans Lpl7 (Tjmoutinho/Lactobacillus), a genome-scale metabolic model of Lacticaseibacillus paracasei subsp. tolerans Lpl7. It holds 111 reactions and 110 genes.
The model file names no subsystems; reactions are grouped by the subsystem or pathway that their identifiers have in BiGG, VMH, KEGG or MetaCyc, so a group may be only a fragment of its pathway.

- 2 H+ [cytosol] + H2 [cytosol] + Ubiquinone-8 [cytosol] => 2 H+ [extracellular] + Ubiquinol-8 [cytosol]. hydrogenase (ubiquinone-8: 2 protons) (EC 1.18.99.1), encoded by 1256230_._3_._peg_._1326 or 1256230_._3_._peg_._2497 or 1256230_._3_._peg_._2498.
- H2O [cytosol] + ATP [cytosol] + L-methionine R-oxide [extracellular] => ADP [cytosol] + Phosphate [cytosol] + H+ [cytosol] + L-methionine R-oxide [cytosol]. L-methionine R-oxide transport via ABC system, encoded by (1256230_._3_._peg_._1620 or 1256230_._3_._peg_._622 or 1256230_._3_._peg_._623) and 1256230_._3_._peg_._620.
- H2O [cytosol] + ATP [cytosol] + Pb [cytosol] => ADP [cytosol] + Phosphate [cytosol] + H+ [cytosol] + Pb [extracellular]. Lead (Pb+2) ABC transporter, encoded by 1256230_._3_._peg_._2008 or 1256230_._3_._peg_._2049 or 1256230_._3_._peg_._3036 or 1256230_._3_._peg_._459.
- Glycine [extracellular] + H+ [extracellular] <=> Glycine [cytosol] + H+ [cytosol]. glycine transport in/out via proton symport (EC 2.A.3.1.-), encoded by 1256230_._3_._peg_._855.
- H2O [cytosol] + ATP [cytosol] + L-alanylglycine [extracellular] => ADP [cytosol] + Phosphate [cytosol] + H+ [cytosol] + L-alanylglycine [cytosol]. oligopeptide-transporting ATPase (EC 3.6.3.23, 3.A.1.5.-), encoded by (1256230_._3_._peg_._2168 or 1256230_._3_._peg_._327 or 1256230_._3_._peg_._977) or (1256230_._3_._peg_._2171 or 1256230_._3_._peg_._325 or 1256230_._3_._peg_._979) or (1256230_._3_._peg_._2169 or 1256230_._3_._peg_._328 or 1256230_._3_._peg_._978) or (1256230_._3_._peg_._1265 or 1256230_._3_._peg_._2290 or 1256230_._3_._peg_._2519 or 1256230_._3_._peg_._324 or 1256230_._3_._peg_._594 or 1256230_._3_._peg_._981).
- H2O [cytosol] + ATP [cytosol] + ala-L-Thr-L [extracellular] => ADP [cytosol] + Phosphate [cytosol] + H+ [cytosol] + ala-L-Thr-L [cytosol]. Dipeptide transport via ABC system (ala-thr) (EC 3.A.1.5.-), encoded by (1256230_._3_._peg_._2168 or 1256230_._3_._peg_._327 or 1256230_._3_._peg_._977) or (1256230_._3_._peg_._2171 or 1256230_._3_._peg_._325 or 1256230_._3_._peg_._979) or (1256230_._3_._peg_._2169 or 1256230_._3_._peg_._328 or 1256230_._3_._peg_._978) or (1256230_._3_._peg_._1265 or 1256230_._3_._peg_._2290 or 1256230_._3_._peg_._2519 or 1256230_._3_._peg_._324 or 1256230_._3_._peg_._594 or 1256230_._3_._peg_._981).
- H2O [cytosol] + ATP [cytosol] + ala-L-glu-L [extracellular] => ADP [cytosol] + Phosphate [cytosol] + H+ [cytosol] + ala-L-glu-L [cytosol]. Dipeptide transport via ABC system (ala-glu) (EC 3.A.1.5.-), encoded by (1256230_._3_._peg_._2168 or 1256230_._3_._peg_._327 or 1256230_._3_._peg_._977) or (1256230_._3_._peg_._2171 or 1256230_._3_._peg_._325 or 1256230_._3_._peg_._979) or (1256230_._3_._peg_._2169 or 1256230_._3_._peg_._328 or 1256230_._3_._peg_._978) or (1256230_._3_._peg_._1265 or 1256230_._3_._peg_._2290 or 1256230_._3_._peg_._2519 or 1256230_._3_._peg_._324 or 1256230_._3_._peg_._594 or 1256230_._3_._peg_._981).
- Phosphoenolpyruvate [cytosol] + Salicin [extracellular] <=> Pyruvate [cytosol] + Salicin-6P [cytosol]. salicin transport via PEP:Pyr PTS, encoded by (1256230_._3_._peg_._1308 or 1256230_._3_._peg_._2623) and (1256230_._3_._peg_._1308 or 1256230_._3_._peg_._2623) and (1256230_._3_._peg_._1308 or 1256230_._3_._peg_._2623) and 1256230_._3_._peg_._474.
- Phosphoenolpyruvate [cytosol] + GLUM [extracellular] <=> Pyruvate [cytosol] + D-Glucosamine phosphate [cytosol]. D-glucosamine transport via PEP:Pyr PTS, encoded by 1256230_._3_._peg_._474.
- Phosphoenolpyruvate [cytosol] + D-Fructose [extracellular] <=> Pyruvate [cytosol] + D-fructose-1-phosphate [cytosol]. D-fructose transport via PEP:Pyr PTS, encoded by (1256230_._3_._peg_._2396 or 1256230_._3_._peg_._46) and (1256230_._3_._peg_._2396 or 1256230_._3_._peg_._46) and 1256230_._3_._peg_._46 and 1256230_._3_._peg_._474.
- Phosphoenolpyruvate [cytosol] + D-Mannitol [extracellular] <=> Pyruvate [cytosol] + D-mannitol-1-phosphate [cytosol]. mannitol transport via PEP:Pyr PTS, encoded by (1256230_._3_._peg_._1171 or 1256230_._3_._peg_._2874) and (1256230_._3_._peg_._1171 or 1256230_._3_._peg_._2874) and (1256230_._3_._peg_._1173 or 1256230_._3_._peg_._2874) and 1256230_._3_._peg_._474.
- Phosphoenolpyruvate [cytosol] + Maltose [extracellular] <=> Pyruvate [cytosol] + maltose-6-phosphate [cytosol]. maltose transport via PEP:Pyr PTS, encoded by 1256230_._3_._peg_._2852 and 1256230_._3_._peg_._2852 and 1256230_._3_._peg_._474.
- Phosphoenolpyruvate [cytosol] + Sucrose [extracellular] <=> Pyruvate [cytosol] + 6-Phosphosucrose [cytosol]. sucrose transport via PEP:Pyr PTS, encoded by 1256230_._3_._peg_._1777 and 1256230_._3_._peg_._1777 and 1256230_._3_._peg_._474.
- Phosphoenolpyruvate [cytosol] + Dulcose [extracellular] <=> Pyruvate [cytosol] + Galactitol 1-phosphate [cytosol]. Galactitol transport via PEP:Pyr PTS, encoded by (1256230_._3_._peg_._1875 or 1256230_._3_._peg_._1951) and 1256230_._3_._peg_._474.
- Phosphoenolpyruvate [cytosol] + N-Acetyl-D-glucosamine [extracellular] <=> Pyruvate [cytosol] + N-Acetyl-D-glucosamine 6-phosphate [cytosol]. N-Acetyl-D-glucosamine transport via PEP:Pyr PTS, encoded by 1256230_._3_._peg_._474.
- Phosphoenolpyruvate [cytosol] + Ursin [extracellular] <=> Pyruvate [cytosol] + Arbutin-6P [cytosol]. arbutin transport via PEP:Pyr PTS, encoded by (1256230_._3_._peg_._1308 or 1256230_._3_._peg_._2623) and (1256230_._3_._peg_._1308 or 1256230_._3_._peg_._2623) and (1256230_._3_._peg_._1308 or 1256230_._3_._peg_._2623) and 1256230_._3_._peg_._474.
- Phosphoenolpyruvate [cytosol] + Sorbitol [extracellular] <=> Pyruvate [cytosol] + Sorbitol 6-phosphate [cytosol]. D-sorbitol transport via PEP:Pyr PTS, encoded by 1256230_._3_._peg_._1933 and 1256230_._3_._peg_._1935 and 1256230_._3_._peg_._474.
- Phosphoenolpyruvate [cytosol] + D-Mannose [extracellular] <=> Pyruvate [cytosol] + D-mannose-6-phosphate [cytosol]. D-mannose transport via PEP:Pyr PTS, encoded by (1256230_._3_._peg_._1231 or 1256230_._3_._peg_._2374 or 1256230_._3_._peg_._2406) or ((1256230_._3_._peg_._1229 or 1256230_._3_._peg_._1615) and (1256230_._3_._peg_._1229 or 1256230_._3_._peg_._1974) and (1256230_._3_._peg_._1230 or 1256230_._3_._peg_._2373) and 1256230_._3_._peg_._474).
- D-Glucose [extracellular] + Phosphoenolpyruvate [cytosol] <=> Pyruvate [cytosol] + D-glucose-6-phosphate [cytosol]. D-glucose transport via PEP:Pyr PTS, encoded by 1256230_._3_._peg_._474 or (1256230_._3_._peg_._2852 and 1256230_._3_._peg_._2852).
- Phosphoenolpyruvate [cytosol] + TRHL [extracellular] <=> Pyruvate [cytosol] + Trehalose 6-phosphate [cytosol]. trehalose transport via PEP:Pyr PTS, encoded by 1256230_._3_._peg_._2465 and 1256230_._3_._peg_._2465 and 1256230_._3_._peg_._474.
- Phosphoenolpyruvate [cytosol] + CELB [extracellular] <=> Pyruvate [cytosol] + cellobiose 6-phoshate [cytosol]. cellobiose transport via PEP:Pyr PTS, encoded by ((1256230_._3_._peg_._1241 or 1256230_._3_._peg_._1885 or 1256230_._3_._peg_._493 or 1256230_._3_._peg_._989) and (1256230_._3_._peg_._1244 or 1256230_._3_._peg_._1879 or 1256230_._3_._peg_._492 or 1256230_._3_._peg_._993)) or (1256230_._3_._peg_._1242 or 1256230_._3_._peg_._1369 or 1256230_._3_._peg_._1884 or 1256230_._3_._peg_._494).
- H2O [cytosol] + ATP [cytosol] + Cd2+ [cytosol] => ADP [cytosol] + Phosphate [cytosol] + H+ [cytosol] + Cd2+ [extracellular]. Cadmium-translocating P-type ATPase (EC 3.6.3.3, 3.6.3.46, 3.A.3.-.-), encoded by 1256230_._3_._peg_._2008 or 1256230_._3_._peg_._2049 or 1256230_._3_._peg_._3036 or 1256230_._3_._peg_._459.
- H2O [cytosol] + ATP [cytosol] + Glycerol-3-phosphate [extracellular] => ADP [cytosol] + Phosphate [cytosol] + H+ [cytosol] + Glycerol-3-phosphate [cytosol]. ATP phosphohydrolase (glycerol-3-phosphate-importing) (EC 3.6.3.20, 7.6.2.j), encoded by 1256230_._3_._peg_._1990 or 1256230_._3_._peg_._1988 or 1256230_._3_._peg_._1989.
- H2O [cytosol] => H2O [extracellular]. H2Ot5, no gene assigned.
- H2O [cytosol] + ATP [cytosol] + Cys-Gly [extracellular] => ADP [cytosol] + Phosphate [cytosol] + H+ [cytosol] + Cys-Gly [cytosol]. oligopeptide-transporting ATPase (EC 3.6.3.23, 3.A.1.5.-), encoded by (1256230_._3_._peg_._2168 or 1256230_._3_._peg_._327 or 1256230_._3_._peg_._977) or (1256230_._3_._peg_._2171 or 1256230_._3_._peg_._325 or 1256230_._3_._peg_._979) or (1256230_._3_._peg_._2169 or 1256230_._3_._peg_._328 or 1256230_._3_._peg_._978) or (1256230_._3_._peg_._1265 or 1256230_._3_._peg_._2290 or 1256230_._3_._peg_._2519 or 1256230_._3_._peg_._324 or 1256230_._3_._peg_._594 or 1256230_._3_._peg_._981).
- H+ [extracellular] + GLCN [extracellular] <=> H+ [cytosol] + GLCN [cytosol]. D-gluconate transport via proton symport, reversible, encoded by 1256230_._3_._peg_._2318.
- NH3 [extracellular] <=> NH3 [cytosol]. Ammonia transport via diffusion, encoded by 1256230_._3_._peg_._1750.
- H2O [cytosol] + ATP [cytosol] + hexanesulfonate [extracellular] => ADP [cytosol] + Phosphate [cytosol] + H+ [cytosol] + hexanesulfonate [cytosol]. hexanesulfonate transport via ABC system, encoded by 1256230_._3_._peg_._2072.
- H2O [cytosol] + ATP [cytosol] + Fe2+ [extracellular] => ADP [cytosol] + Phosphate [cytosol] + H+ [cytosol] + Fe2+ [cytosol]. iron (II) transport via ABC system, encoded by 1256230_._3_._peg_._2611.
- H2O [cytosol] + ATP [cytosol] + Gly-Met [extracellular] => ADP [cytosol] + Phosphate [cytosol] + H+ [cytosol] + Gly-Met [cytosol]. oligopeptide-transporting ATPase (EC 3.6.3.23, 3.A.1.5.-), encoded by (1256230_._3_._peg_._2168 or 1256230_._3_._peg_._327 or 1256230_._3_._peg_._977) or (1256230_._3_._peg_._2171 or 1256230_._3_._peg_._325 or 1256230_._3_._peg_._979) or (1256230_._3_._peg_._2169 or 1256230_._3_._peg_._328 or 1256230_._3_._peg_._978) or (1256230_._3_._peg_._1265 or 1256230_._3_._peg_._2290 or 1256230_._3_._peg_._2519 or 1256230_._3_._peg_._324 or 1256230_._3_._peg_._594 or 1256230_._3_._peg_._981).
- H2O [cytosol] + ATP [cytosol] + Phosphate [extracellular] <=> ADP [cytosol] + 2 Phosphate [cytosol] + H+ [cytosol]. phosphate-transporting ATPase (EC 3.6.3.27, 3.A.1.7.-, 7.3.2.1), encoded by (1256230_._3_._peg_._518 or 1256230_._3_._peg_._757) and (1256230_._3_._peg_._760 or 1256230_._3_._peg_._761) and 1256230_._3_._peg_._758 and 1256230_._3_._peg_._759.
- H2O [cytosol] + ATP [cytosol] + L-Methionine [extracellular] => ADP [cytosol] + Phosphate [cytosol] + L-Methionine [cytosol] + H+ [cytosol]. nonpolar-amino-acid-transporting ATPase (EC 3.6.3.22), encoded by (1256230_._3_._peg_._1620 or 1256230_._3_._peg_._622 or 1256230_._3_._peg_._623) and 1256230_._3_._peg_._620.
- 0.5 O2 [cytosol] + 2.5 H+ [cytosol] + Ubiquinol-8 [cytosol] => H2O [cytosol] + 2.5 H+ [extracellular] + Ubiquinone-8 [cytosol]. cytochrome oxidase bo3 (ubiquinol-8: 2.5 protons), encoded by (1256230_._3_._peg_._1325 or 1256230_._3_._peg_._2497 or 1256230_._3_._peg_._2498) and (1256230_._3_._peg_._1326 or 1256230_._3_._peg_._2497 or 1256230_._3_._peg_._2498).
- H2O [cytosol] + ATP [cytosol] + Choline sulfate [extracellular] => ADP [cytosol] + Phosphate [cytosol] + H+ [cytosol] + Choline sulfate [cytosol]. Choline ABC transport, encoded by 1256230_._3_._peg_._2005.
- H2O [cytosol] + ATP [cytosol] + Zn2+ [extracellular] => ADP [cytosol] + Phosphate [cytosol] + Zn2+ [cytosol] + H+ [cytosol]. zinc transport via ABC system (EC 3.A.1.15.-, 7.2.2.s), encoded by 1256230_._3_._peg_._2316.
- H2O [cytosol] + ATP [cytosol] + Choline [extracellular] => ADP [cytosol] + Phosphate [cytosol] + H+ [cytosol] + Choline [cytosol]. choline transport via ABC system, encoded by 1256230_._3_._peg_._2005.
- H2O [cytosol] + ATP [cytosol] + ala-L-asp-L [extracellular] => ADP [cytosol] + Phosphate [cytosol] + H+ [cytosol] + ala-L-asp-L [cytosol]. oligopeptide-transporting ATPase (EC 3.6.3.23, 3.A.1.5.-), encoded by (1256230_._3_._peg_._2168 or 1256230_._3_._peg_._327 or 1256230_._3_._peg_._977) or (1256230_._3_._peg_._2171 or 1256230_._3_._peg_._325 or 1256230_._3_._peg_._979) or (1256230_._3_._peg_._2169 or 1256230_._3_._peg_._328 or 1256230_._3_._peg_._978) or (1256230_._3_._peg_._1265 or 1256230_._3_._peg_._2290 or 1256230_._3_._peg_._2519 or 1256230_._3_._peg_._324 or 1256230_._3_._peg_._594 or 1256230_._3_._peg_._981).
- H+ [extracellular] + Melibiose [extracellular] <=> H+ [cytosol] + Melibiose [cytosol]. melibiose transport in via symport, encoded by 1256230_._3_._peg_._2606.
- H2O [cytosol] + ATP [cytosol] + ethanesulfonate [extracellular] => ADP [cytosol] + Phosphate [cytosol] + H+ [cytosol] + ethanesulfonate [cytosol]. ethanesulfonate transport via ABC system, encoded by 1256230_._3_._peg_._2072.
- H2O [cytosol] + ATP [cytosol] + Taurine [extracellular] => ADP [cytosol] + Phosphate [cytosol] + H+ [cytosol] + Taurine [cytosol]. ATP phosphohydrolase (taurine-importing) (EC 3.6.3.36, 3.A.1.17.-), encoded by 1256230_._3_._peg_._2072.
- H2O [cytosol] + ATP [cytosol] + Gly-Phe [extracellular] => ADP [cytosol] + Phosphate [cytosol] + H+ [cytosol] + Gly-Phe [cytosol]. Gly-Phe ABC transporters (EC 3.A.1.5.-), encoded by (1256230_._3_._peg_._2168 or 1256230_._3_._peg_._327 or 1256230_._3_._peg_._977) or (1256230_._3_._peg_._2171 or 1256230_._3_._peg_._325 or 1256230_._3_._peg_._979) or (1256230_._3_._peg_._2169 or 1256230_._3_._peg_._328 or 1256230_._3_._peg_._978) or (1256230_._3_._peg_._1265 or 1256230_._3_._peg_._2290 or 1256230_._3_._peg_._2519 or 1256230_._3_._peg_._324 or 1256230_._3_._peg_._594 or 1256230_._3_._peg_._981).
- H+ [extracellular] + D-Serine [extracellular] <=> H+ [cytosol] + D-Serine [cytosol]. D-serine transport via proton symport (EC 2.A.3.1.-), encoded by 1256230_._3_._peg_._855.
- L-Serine [extracellular] + H+ [extracellular] <=> L-Serine [cytosol] + H+ [cytosol]. SERt2 (EC 2.A.42.-.-), encoded by 1256230_._3_._peg_._855.
- H+ [extracellular] + Xylose [extracellular] <=> H+ [cytosol] + Xylose [cytosol]. D-xylose transport in via proton symport, encoded by 1256230_._3_._peg_._3074.
- H2O [cytosol] + ATP [cytosol] + D-Methionine [extracellular] => ADP [cytosol] + Phosphate [cytosol] + H+ [cytosol] + D-Methionine [cytosol]. D-methionine transport via ABC system (EC 7.4.2.j), encoded by (1256230_._3_._peg_._1620 or 1256230_._3_._peg_._622 or 1256230_._3_._peg_._623) and 1256230_._3_._peg_._620.
- H2O [cytosol] + ATP [cytosol] + Butyro-betaine [extracellular] => ADP [cytosol] + Phosphate [cytosol] + H+ [cytosol] + Butyro-betaine [cytosol]. Butyro-betaine ABC transport, encoded by (1256230_._3_._peg_._1819 or 1256230_._3_._peg_._3061) and (1256230_._3_._peg_._1820 or 1256230_._3_._peg_._3061) and (1256230_._3_._peg_._1821 or 1256230_._3_._peg_._3062).
- H2O [cytosol] + ATP [cytosol] + Gly-Cys [extracellular] => ADP [cytosol] + Phosphate [cytosol] + H+ [cytosol] + Gly-Cys [cytosol]. Gly-Cys ABC transporters (EC 3.A.1.5.-), encoded by (1256230_._3_._peg_._2168 or 1256230_._3_._peg_._327 or 1256230_._3_._peg_._977) or (1256230_._3_._peg_._2171 or 1256230_._3_._peg_._325 or 1256230_._3_._peg_._979) or (1256230_._3_._peg_._2169 or 1256230_._3_._peg_._328 or 1256230_._3_._peg_._978) or (1256230_._3_._peg_._1265 or 1256230_._3_._peg_._2290 or 1256230_._3_._peg_._2519 or 1256230_._3_._peg_._324 or 1256230_._3_._peg_._594 or 1256230_._3_._peg_._981).
- H+ [extracellular] + XAN [extracellular] <=> H+ [cytosol] + XAN [cytosol]. Xanthine ion-coupled transport (EC 2.A.40.-.-), encoded by 1256230_._3_._peg_._2637.
- H2O [cytosol] + ATP [cytosol] + Gly-Gln [extracellular] => ADP [cytosol] + Phosphate [cytosol] + H+ [cytosol] + Gly-Gln [cytosol]. oligopeptide-transporting ATPase (EC 3.6.3.23, 3.A.1.5.-), encoded by (1256230_._3_._peg_._2168 or 1256230_._3_._peg_._327 or 1256230_._3_._peg_._977) or (1256230_._3_._peg_._2171 or 1256230_._3_._peg_._325 or 1256230_._3_._peg_._979) or (1256230_._3_._peg_._2169 or 1256230_._3_._peg_._328 or 1256230_._3_._peg_._978) or (1256230_._3_._peg_._1265 or 1256230_._3_._peg_._2290 or 1256230_._3_._peg_._2519 or 1256230_._3_._peg_._324 or 1256230_._3_._peg_._594 or 1256230_._3_._peg_._981).
- H+ [extracellular] + Riboflavin [extracellular] <=> H+ [cytosol] + Riboflavin [cytosol]. riboflavin transport in via proton symport, encoded by 1256230_._3_._peg_._70.
- H2O [cytosol] + ATP [cytosol] + Amylotriose [extracellular] => ADP [cytosol] + Phosphate [cytosol] + H+ [cytosol] + Amylotriose [cytosol]. ATP phosphohydrolase (disaccharide-importing) (EC 3.6.3.18), encoded by 1256230_._3_._peg_._813.
- H+ [extracellular] + D-Alanine [extracellular] <=> H+ [cytosol] + D-Alanine [cytosol]. D-alanine transport via proton symport (EC 2.A.3.1.-), encoded by 1256230_._3_._peg_._855 or 1256230_._3_._peg_._855.
- H2O [cytosol] + ATP [cytosol] + Thyminose [extracellular] => ADP [cytosol] + Phosphate [cytosol] + H+ [cytosol] + Thyminose [cytosol]. monosaccharide-transporting ATPase (EC 3.6.3.17), encoded by 1256230_._3_._peg_._2536 and 1256230_._3_._peg_._2537 and 1256230_._3_._peg_._2538.
- H2O [cytosol] + ATP [cytosol] + Maltose [extracellular] => ADP [cytosol] + Phosphate [cytosol] + H+ [cytosol] + Maltose [cytosol]. Maltose-ABC transport (EC 3.6.3.18, 3.6.3.19, 3.A.1.1.-), encoded by 1256230_._3_._peg_._813.
- H2O [cytosol] + ATP [cytosol] + Isethionate [extracellular] => ADP [cytosol] + Phosphate [cytosol] + H+ [cytosol] + Isethionate [cytosol]. Isethionate transport via ABC system, encoded by 1256230_._3_._peg_._2072.
- H2O [cytosol] + ATP [cytosol] + butanesulfonate [extracellular] => ADP [cytosol] + Phosphate [cytosol] + H+ [cytosol] + butanesulfonate [cytosol]. butanesulfonate transport via ABC system, encoded by 1256230_._3_._peg_._2072.
- L-Lysine [extracellular] + H+ [extracellular] <=> L-Lysine [cytosol] + H+ [cytosol]. L-lysine reversible transport via proton symport, encoded by 1256230_._3_._peg_._2812.
- H2O [cytosol] + ATP [cytosol] + BET [extracellular] => ADP [cytosol] + Phosphate [cytosol] + H+ [cytosol] + BET [cytosol]. Glycine betaine transport via ABC system (EC 3.A.1.12.-), encoded by ((1256230_._3_._peg_._1819 or 1256230_._3_._peg_._3061) and (1256230_._3_._peg_._1820 or 1256230_._3_._peg_._3061) and (1256230_._3_._peg_._1821 or 1256230_._3_._peg_._3062)) or (1256230_._3_._peg_._1821 or 1256230_._3_._peg_._3062).
- H2O [cytosol] + ATP [cytosol] + Gly-Tyr [extracellular] => ADP [cytosol] + Phosphate [cytosol] + H+ [cytosol] + Gly-Tyr [cytosol]. Gly-Try ABC transporters (EC 3.A.1.5.-), encoded by (1256230_._3_._peg_._2168 or 1256230_._3_._peg_._327 or 1256230_._3_._peg_._977) or (1256230_._3_._peg_._2171 or 1256230_._3_._peg_._325 or 1256230_._3_._peg_._979) or (1256230_._3_._peg_._2169 or 1256230_._3_._peg_._328 or 1256230_._3_._peg_._978) or (1256230_._3_._peg_._1265 or 1256230_._3_._peg_._2290 or 1256230_._3_._peg_._2519 or 1256230_._3_._peg_._324 or 1256230_._3_._peg_._594 or 1256230_._3_._peg_._981).
- H2O [cytosol] + ATP [cytosol] + fe3 [extracellular] => ADP [cytosol] + Phosphate [cytosol] + H+ [cytosol] + fe3 [cytosol]. ATP phosphohydrolase (ferric-ion-transporting) (EC 3.6.3.30, 7.2.2.e), no gene assigned.
- H+ [cytosol] + Na+ [extracellular] <=> H+ [extracellular] + Na+ [cytosol]. Proton sodium antiport, encoded by 1256230_._3_._peg_._1524 or 1256230_._3_._peg_._1760 or 1256230_._3_._peg_._1760.
- Mn2+ [extracellular] + H+ [extracellular] => Mn2+ [cytosol] + H+ [cytosol]. manganese transport in via proton symport (EC 2.A.55.-.-), encoded by 1256230_._3_._peg_._1039 or 1256230_._3_._peg_._2714 or 1256230_._3_._peg_._887.
- Co2+ [cytosol] <=> Co2+ [extracellular]. cobalt transport in/out via permease (no H+), encoded by 1256230_._3_._peg_._1508 or 1256230_._3_._peg_._2716 or 1256230_._3_._peg_._733.
- H2O [cytosol] + ATP [cytosol] + ARSENOBETAINE [extracellular] => ADP [cytosol] + Phosphate [cytosol] + H+ [cytosol] + ARSENOBETAINE [cytosol]. arsenobetaine transport in via ABC system, encoded by (1256230_._3_._peg_._1819 or 1256230_._3_._peg_._3061) and (1256230_._3_._peg_._1820 or 1256230_._3_._peg_._3061) and (1256230_._3_._peg_._1821 or 1256230_._3_._peg_._3062).
- H2O [cytosol] + ATP [cytosol] + L-Methionine S-oxide [extracellular] => ADP [cytosol] + Phosphate [cytosol] + H+ [cytosol] + L-Methionine S-oxide [cytosol]. L-methionine S-oxide transport via ABC system, encoded by (1256230_._3_._peg_._1620 or 1256230_._3_._peg_._622 or 1256230_._3_._peg_._623) and 1256230_._3_._peg_._620.
- H2O [cytosol] + ATP [cytosol] + Hg2+ [cytosol] => ADP [cytosol] + Phosphate [cytosol] + H+ [cytosol] + Hg2+ [extracellular]. Mercury (Hg+2) ABC transporter, encoded by 1256230_._3_._peg_._2008 or 1256230_._3_._peg_._2049 or 1256230_._3_._peg_._3036 or 1256230_._3_._peg_._459.
- H2O [cytosol] + ATP [cytosol] + Ala-Leu [extracellular] => ADP [cytosol] + Phosphate [cytosol] + H+ [cytosol] + Ala-Leu [cytosol]. oligopeptide-transporting ATPase (EC 3.6.3.23, 3.A.1.5.-), encoded by (1256230_._3_._peg_._2168 or 1256230_._3_._peg_._327 or 1256230_._3_._peg_._977) or (1256230_._3_._peg_._2171 or 1256230_._3_._peg_._325 or 1256230_._3_._peg_._979) or (1256230_._3_._peg_._2169 or 1256230_._3_._peg_._328 or 1256230_._3_._peg_._978) or (1256230_._3_._peg_._1265 or 1256230_._3_._peg_._2290 or 1256230_._3_._peg_._2519 or 1256230_._3_._peg_._324 or 1256230_._3_._peg_._594 or 1256230_._3_._peg_._981).
- H2O [cytosol] + ATP [cytosol] + L-Cysteate [extracellular] => ADP [cytosol] + Phosphate [cytosol] + H+ [cytosol] + L-Cysteate [cytosol]. cysteate transport via ABC system, encoded by 1256230_._3_._peg_._2072.
- H2O [cytosol] + ATP [cytosol] + gly-asp-L [extracellular] => ADP [cytosol] + Phosphate [cytosol] + H+ [cytosol] + gly-asp-L [cytosol]. oligopeptide-transporting ATPase (EC 3.6.3.23), encoded by (1256230_._3_._peg_._2168 or 1256230_._3_._peg_._327 or 1256230_._3_._peg_._977) or (1256230_._3_._peg_._2171 or 1256230_._3_._peg_._325 or 1256230_._3_._peg_._979) or (1256230_._3_._peg_._2169 or 1256230_._3_._peg_._328 or 1256230_._3_._peg_._978) or (1256230_._3_._peg_._1265 or 1256230_._3_._peg_._2290 or 1256230_._3_._peg_._2519 or 1256230_._3_._peg_._324 or 1256230_._3_._peg_._594 or 1256230_._3_._peg_._981).
- H2O [cytosol] + ATP [cytosol] + MOPS [extracellular] => ADP [cytosol] + Phosphate [cytosol] + H+ [cytosol] + MOPS [cytosol]. MOPS transport via ABC system, encoded by 1256230_._3_._peg_._2072.
- 0.5 O2 [cytosol] + 2 H+ [cytosol] + Menaquinol 8 [cytosol] => H2O [cytosol] + 2 H+ [extracellular] + Menaquinone 8 [cytosol]. cytochrome oxidase bd (menaquinol-8: 2 protons), encoded by (1256230_._3_._peg_._1326 or 1256230_._3_._peg_._2497 or 1256230_._3_._peg_._2498) or (1256230_._3_._peg_._1325 or 1256230_._3_._peg_._2497 or 1256230_._3_._peg_._2498).
- H2O [cytosol] + ATP [cytosol] + crotonobetaine [extracellular] => ADP [cytosol] + Phosphate [cytosol] + H+ [cytosol] + crotonobetaine [cytosol]. Crotono-betaine ABC transport, encoded by (1256230_._3_._peg_._1819 or 1256230_._3_._peg_._3061) and (1256230_._3_._peg_._1820 or 1256230_._3_._peg_._3061) and (1256230_._3_._peg_._1821 or 1256230_._3_._peg_._3062).
- H2O [cytosol] + ATP [cytosol] + Sulfoacetate [extracellular] => ADP [cytosol] + Phosphate [cytosol] + H+ [cytosol] + Sulfoacetate [cytosol]. sulfoacetate transport via ABC system, encoded by 1256230_._3_._peg_._2072.
- H2O [cytosol] + ATP [cytosol] + gly-pro-L [extracellular] => ADP [cytosol] + Phosphate [cytosol] + H+ [cytosol] + gly-pro-L [cytosol]. Dipeptide transport via ABC system (gly-pro-L) (EC 3.A.1.5.-), encoded by (1256230_._3_._peg_._2168 or 1256230_._3_._peg_._327 or 1256230_._3_._peg_._977) or (1256230_._3_._peg_._2171 or 1256230_._3_._peg_._325 or 1256230_._3_._peg_._979) or (1256230_._3_._peg_._2169 or 1256230_._3_._peg_._328 or 1256230_._3_._peg_._978) or (1256230_._3_._peg_._1265 or 1256230_._3_._peg_._2290 or 1256230_._3_._peg_._2519 or 1256230_._3_._peg_._324 or 1256230_._3_._peg_._594 or 1256230_._3_._peg_._981).
- H2O [cytosol] + ATP [cytosol] + Maltohexaose [extracellular] => ADP [cytosol] + Phosphate [cytosol] + H+ [cytosol] + Maltohexaose [cytosol]. maltohexaose transport via ABC system, encoded by 1256230_._3_._peg_._813.
- H2O [cytosol] + ATP [cytosol] + Gly-Leu [extracellular] => ADP [cytosol] + Phosphate [cytosol] + H+ [cytosol] + Gly-Leu [cytosol]. Gly-Leu ABC transporters (EC 3.A.1.5.-), encoded by (1256230_._3_._peg_._2168 or 1256230_._3_._peg_._327 or 1256230_._3_._peg_._977) or (1256230_._3_._peg_._2171 or 1256230_._3_._peg_._325 or 1256230_._3_._peg_._979) or (1256230_._3_._peg_._2169 or 1256230_._3_._peg_._328 or 1256230_._3_._peg_._978) or (1256230_._3_._peg_._1265 or 1256230_._3_._peg_._2290 or 1256230_._3_._peg_._2519 or 1256230_._3_._peg_._324 or 1256230_._3_._peg_._594 or 1256230_._3_._peg_._981).
- H2O [cytosol] + ATP [cytosol] + Mn2+ [extracellular] => ADP [cytosol] + Phosphate [cytosol] + Mn2+ [cytosol] + H+ [cytosol]. ABC-type manganese permease complex (EC 3.6.3.35, 3.A.1.15.-, 7.2.2.c), encoded by 1256230_._3_._peg_._1028 and 1256230_._3_._peg_._1029 and 1256230_._3_._peg_._1030.
- O2 [extracellular] <=> O2 [cytosol]. O2 transport via diffusion, no gene assigned.
- H2O [cytosol] + ATP [cytosol] + gly-glu-L [extracellular] => ADP [cytosol] + Phosphate [cytosol] + H+ [cytosol] + gly-glu-L [cytosol]. Dipeptide transport via ABC system (gly-glu), encoded by (1256230_._3_._peg_._2168 or 1256230_._3_._peg_._327 or 1256230_._3_._peg_._977) or (1256230_._3_._peg_._2171 or 1256230_._3_._peg_._325 or 1256230_._3_._peg_._979) or (1256230_._3_._peg_._2169 or 1256230_._3_._peg_._328 or 1256230_._3_._peg_._978) or (1256230_._3_._peg_._1265 or 1256230_._3_._peg_._2290 or 1256230_._3_._peg_._2519 or 1256230_._3_._peg_._324 or 1256230_._3_._peg_._594 or 1256230_._3_._peg_._981).
- H2O [cytosol] + ATP [cytosol] + methanesulfonate [extracellular] => ADP [cytosol] + Phosphate [cytosol] + H+ [cytosol] + methanesulfonate [cytosol]. methanesulfonate transport via ABC system, encoded by 1256230_._3_._peg_._2072.
- H2O [cytosol] + ATP [cytosol] + Ala-Gln [extracellular] => ADP [cytosol] + Phosphate [cytosol] + H+ [cytosol] + Ala-Gln [cytosol]. oligopeptide-transporting ATPase (EC 3.6.3.23, 3.A.1.5.-), encoded by (1256230_._3_._peg_._2168 or 1256230_._3_._peg_._327 or 1256230_._3_._peg_._977) or (1256230_._3_._peg_._2171 or 1256230_._3_._peg_._325 or 1256230_._3_._peg_._979) or (1256230_._3_._peg_._2169 or 1256230_._3_._peg_._328 or 1256230_._3_._peg_._978) or (1256230_._3_._peg_._1265 or 1256230_._3_._peg_._2290 or 1256230_._3_._peg_._2519 or 1256230_._3_._peg_._324 or 1256230_._3_._peg_._594 or 1256230_._3_._peg_._981).
- H+ [extracellular] + Uracil [extracellular] <=> H+ [cytosol] + Uracil [cytosol]. Uracil permease (EC 2.A.40.-.-), encoded by 1256230_._3_._peg_._160.
- H2O [cytosol] + ATP [cytosol] + L-Glutamine [extracellular] => ADP [cytosol] + Phosphate [cytosol] + L-Glutamine [cytosol] + H+ [cytosol]. ATP phosphohydrolase (polar-amino-acid-importing) (EC 3.6.3.21, 7.4.2.1), encoded by 1256230_._3_._peg_._1212 or 1256230_._3_._peg_._919.
- H2O [cytosol] + ATP [cytosol] + met-L-ala-L [extracellular] => ADP [cytosol] + Phosphate [cytosol] + H+ [cytosol] + met-L-ala-L [cytosol]. Dipeptide transport via ABC system (met-ala) (EC 3.A.1.5.-), encoded by (1256230_._3_._peg_._2168 or 1256230_._3_._peg_._327 or 1256230_._3_._peg_._977) or (1256230_._3_._peg_._2171 or 1256230_._3_._peg_._325 or 1256230_._3_._peg_._979) or (1256230_._3_._peg_._2169 or 1256230_._3_._peg_._328 or 1256230_._3_._peg_._978) or (1256230_._3_._peg_._1265 or 1256230_._3_._peg_._2290 or 1256230_._3_._peg_._2519 or 1256230_._3_._peg_._324 or 1256230_._3_._peg_._594 or 1256230_._3_._peg_._981).
- H2O [cytosol] + ATP [cytosol] + gly-asn-L [extracellular] => ADP [cytosol] + Phosphate [cytosol] + H+ [cytosol] + gly-asn-L [cytosol]. Dipeptide transport via ABC system (gly-asn) (EC 3.A.1.5.-), encoded by (1256230_._3_._peg_._2168 or 1256230_._3_._peg_._327 or 1256230_._3_._peg_._977) or (1256230_._3_._peg_._2171 or 1256230_._3_._peg_._325 or 1256230_._3_._peg_._979) or (1256230_._3_._peg_._2169 or 1256230_._3_._peg_._328 or 1256230_._3_._peg_._978) or (1256230_._3_._peg_._1265 or 1256230_._3_._peg_._2290 or 1256230_._3_._peg_._2519 or 1256230_._3_._peg_._324 or 1256230_._3_._peg_._594 or 1256230_._3_._peg_._981).
- K+ [extracellular] <=> K+ [cytosol]. Potassium uptake (EC 1.A.1.-.-), encoded by 1256230_._3_._peg_._1574.
- H2O [cytosol] + ATP [cytosol] + Ala-His [extracellular] => ADP [cytosol] + Phosphate [cytosol] + H+ [cytosol] + Ala-His [cytosol]. oligopeptide-transporting ATPase (EC 3.6.3.23, 3.A.1.5.-), encoded by (1256230_._3_._peg_._2168 or 1256230_._3_._peg_._327 or 1256230_._3_._peg_._977) or (1256230_._3_._peg_._2171 or 1256230_._3_._peg_._325 or 1256230_._3_._peg_._979) or (1256230_._3_._peg_._2169 or 1256230_._3_._peg_._328 or 1256230_._3_._peg_._978) or (1256230_._3_._peg_._1265 or 1256230_._3_._peg_._2290 or 1256230_._3_._peg_._2519 or 1256230_._3_._peg_._324 or 1256230_._3_._peg_._594 or 1256230_._3_._peg_._981).
- H2O [cytosol] + ATP [cytosol] + Thiamin [extracellular] => ADP [cytosol] + Phosphate [cytosol] + H+ [cytosol] + Thiamin [cytosol]. thiamine transport via ABC system (EC 7.6.2.p), encoded by 1256230_._3_._peg_._2525 and 1256230_._3_._peg_._2526.
- H+ [extracellular] + L-Inositol [extracellular] <=> H+ [cytosol] + L-Inositol [cytosol]. Myo-inositol transporter 1, encoded by 1256230_._3_._peg_._473.
- CO2 [extracellular] <=> CO2 [cytosol]. CO2 transporter via diffusion, no gene assigned.
- H2O [cytosol] + ATP [cytosol] + Spermidine [extracellular] => ADP [cytosol] + Phosphate [cytosol] + H+ [cytosol] + Spermidine [cytosol]. spermidine transport via ABC system (EC 3.6.3.31), no gene assigned.
- H+ [extracellular] + L-Isoleucine [extracellular] => H+ [cytosol] + L-Isoleucine [cytosol]. Branched chain amino acid:H+ symporter (Isoleucine), no gene assigned.
- Menaquinone 7 [extracellular] => Menaquinone 7 [cytosol]. Menaquinone transport, no gene assigned.
- Ca2+ [extracellular] + H+ [cytosol] => Ca2+ [cytosol] + H+ [extracellular]. calcium transport in/out via proton antiporter (EC 2.A.19.-.-), no gene assigned.
- Nicotinamide ribonucleotide [extracellular] => Nicotinamide ribonucleotide [cytosol]. NMN permease, no gene assigned.
- H+ [extracellular] + L-Valine [extracellular] => H+ [cytosol] + L-Valine [cytosol]. L-valine transport in via proton symport, no gene assigned.
- Sulfate [extracellular] + H+ [extracellular] => Sulfate [cytosol] + H+ [cytosol]. sulfate transport in via proton symport (EC 2.A.53.-.-), no gene assigned.
- H+ [extracellular] + Folate [extracellular] => H+ [cytosol] + Folate [cytosol]. folate transport via proton simport, no gene assigned.
- NAD [cytosol] + 2.8 H+ [extracellular] + 2-Demethylmenaquinol 8 [cytosol] => NADH [cytosol] + 3.8 H+ [cytosol] + 2-Demethylmenaquinone 8 [cytosol]. NADH dehydrogenase (demethylmenaquinone-8 & 2.8 protons) (EC 1.6.5.3), no gene assigned.
- L-Tryptophan [extracellular] + H+ [extracellular] => L-Tryptophan [cytosol] + H+ [cytosol]. L-tryptophan transport in via proton symport (EC 2.A.3.1.-), no gene assigned.
- H+ [extracellular] + ocdca [extracellular] => H+ [cytosol] + ocdca [cytosol]. Octadecanoate transport via proton symport, no gene assigned.
- L-Arginine [extracellular] + H+ [extracellular] => L-Arginine [cytosol] + H+ [cytosol]. ARGt2, no gene assigned.
- Cl- [extracellular] => Cl- [cytosol]. chlorideion transport out via diffusion, no gene assigned.
- H2O [cytosol] + ATP [cytosol] + Heme [extracellular] => ADP [cytosol] + Phosphate [cytosol] + Heme [cytosol] + H+ [cytosol]. Heme transport via ABC system, no gene assigned.
- PAN [extracellular] + Na+ [extracellular] => PAN [cytosol] + Na+ [cytosol]. Pantothenate sodium symporter, no gene assigned.
- H2O [cytosol] + ATP [cytosol] + Cu2+ [extracellular] => ADP [cytosol] + Phosphate [cytosol] + Cu2+ [cytosol] + H+ [cytosol]. Copper transport via ABC system, encoded by 1256230_._3_._peg_._2008 or 1256230_._3_._peg_._2049 or 1256230_._3_._peg_._3036 or 1256230_._3_._peg_._459.
- H2O [cytosol] + ATP [cytosol] + Cu2+ [cytosol] => ADP [cytosol] + Phosphate [cytosol] + Cu2+ [extracellular] + H+ [cytosol]. Copper-transporting ATPase (EC 3.6.3.-, 3.6.3.4, 3.A.3.-.-), encoded by 1256230_._3_._peg_._2008 or 1256230_._3_._peg_._2049 or 1256230_._3_._peg_._3036 or 1256230_._3_._peg_._459.
- H2O [cytosol] + ATP [cytosol] + Mg [extracellular] => ADP [cytosol] + Phosphate [cytosol] + H+ [cytosol] + Mg [cytosol]. Mg2+-importing ATPase (EC 3.6.3.2, 7.2.2.m), no gene assigned.
- Mg [cytosol] <=> Mg [extracellular]. magnesium transport in/out via permease (no H+) (EC 1.A.35.-.-), encoded by 1256230_._3_._peg_._1508 or 1256230_._3_._peg_._2716 or 1256230_._3_._peg_._733.
- H2O [cytosol] + ATP [cytosol] + D-Ribose [extracellular] => ADP [cytosol] + Phosphate [cytosol] + H+ [cytosol] + D-Ribose [cytosol]. monosaccharide-transporting ATPase (EC 3.6.3.17), encoded by 1256230_._3_._peg_._2536 and 1256230_._3_._peg_._2537 and 1256230_._3_._peg_._2538.
- H2O [cytosol] + ATP [cytosol] + D-Ribose [cytosol] => ADP [cytosol] + Phosphate [cytosol] + H+ [cytosol] + D-Ribose [extracellular]. D-ribose transport out via ABC system (EC 3.A.1.2.-), encoded by 1256230_._3_._peg_._2536 and 1256230_._3_._peg_._2537 and 1256230_._3_._peg_._2538.